One subsystem of 2702.176 (emmamglass/bacterialvaginosis_interactions), a genome-scale metabolic model of Gardnerella vaginalis: 33 reactions and 5 genes.
The model file names no subsystems; reactions are grouped by the subsystem or pathway that their identifiers have in BiGG, VMH, KEGG or MetaCyc, so a group may be only a fragment of its pathway.
Identifiers like gvh:HMPREF9231_0834 are KEGG genes, often of other species, which seem to stand in for this genome's matching genes.

1. Acyl-Coenzyme A Ligase, EC 6.2.1.3
   Palmitate + ATP + CoA -> AMP + Palmitoyl-CoA + PPi + H+  (cytosol)
   Genes: gvh:HMPREF9231_0834 or gvg:HMPREF0421_20805 or gvh:HMPREF9231_0620

2. ACCOACr, EC 6.4.1.2
   ATP + Acetyl-CoA + H2CO3 -> Malonyl-CoA + ADP + Phosphate + H+  (cytosol)
   Genes: gvh:HMPREF9231_0303

3. FabD, EC 2.3.1.39, 2.3.1.85, 2.3.1.86
   H+ + Malonyl-CoA + ACP <-> CoA + Malonyl-acyl-carrierprotein-  (cytosol)
   Genes: gvg:HMPREF0421_21228

4. 3-oxoacyl-[acyl-carrier-protein] synthase, EC 2.3.1.179, 2.3.1.180, 2.3.1.41
   Myristoyl-ACP + Malonyl-acyl-carrierprotein- <-> 3-oxohexadecanoyl-acp + CO2 + ACP  (cytosol)
   Genes: gvg:HMPREF0421_21228

5. (3R)-3-Hydroxypalmitoyl-[acyl-carrier-protein]:NADP+ oxidoreductase, EC 1.1.1.100, 2.3.1.85, 2.3.1.86
   R-3-hydroxypalmitoyl-acyl-carrierprotein- + NADP + 2 H+ <-> NADPH + 3-oxohexadecanoyl-acp  (cytosol)
   Genes: gvg:HMPREF0421_21228

6. Acetoacetyl-[Acyl-Carrier Protein] Synthase, EC 2.3.1.179, 2.3.1.180, 2.3.1.41
   Acetyl-ACP + Malonyl-acyl-carrierprotein- <-> Acetoacetyl-ACP + CO2 + ACP  (cytosol)
   Genes: gvg:HMPREF0421_21228

7. (3R)-3-Hydroxybutanoyl-[acyl-carrier protein]:NADP+ oxidoreductase, EC 1.1.1.100, 2.3.1.85, 2.3.1.86
   (R)-3-Hydroxybutanoyl-[acyl-carrier protein] + NADP <-> NADPH + Acetoacetyl-ACP  (cytosol)
   Genes: gvg:HMPREF0421_21228

8. 3-Oxoacyl-[Acyl-Carrier-Protein] Synthase Homolog, EC 2.3.1.-, 2.3.1.179, 2.3.1.41
   hexadecanoyl-acp + H+ + Malonyl-acyl-carrierprotein- <-> 3-Oxostearoyl-[acp] + CO2 + ACP  (cytosol)
   Genes: gvg:HMPREF0421_21228

9. Beta-Ketoacyl-Acp Synthetase, EC 2.3.1.179, 2.3.1.180, 2.3.1.41
   Dodecanoyl-ACP + Malonyl-acyl-carrierprotein- <-> CO2 + 3-oxotetradecanoyl-acp + ACP  (cytosol)
   Genes: gvg:HMPREF0421_21228

10. 3-Oxo-Meristoyl-[Acyl-Carrier Protein] Reductase, EC 1.1.1.100, 2.3.1.85, 2.3.1.86
   HMA + NADP <-> 3-oxotetradecanoyl-acp + NADPH  (cytosol)
   Genes: gvg:HMPREF0421_21228

11. 3-oxo-dodecanoyl-[acyl-carrier protein] synthase, EC 2.3.1.179, 2.3.1.180, 2.3.1.41
   Decanoyl-ACP + Malonyl-acyl-carrierprotein- <-> CO2 + 3-oxododecanoyl-acp + ACP  (cytosol)
   Genes: gvg:HMPREF0421_21228

12. 3-Oxo-Dodecanoyl-[Acyl-Carrier Protein] Reductase, EC 1.1.1.100, 2.3.1.85, 2.3.1.86
   D-3-Hydroxydodecanoyl-[acp] + NADP <-> 3-oxododecanoyl-acp + NADPH  (cytosol)
   Genes: gvg:HMPREF0421_21228

13. 3-oxo-decanoyl-[acyl-carrier protein] synthase, EC 2.3.1.179, 2.3.1.180, 2.3.1.41
   Octanoyl-ACP + Malonyl-acyl-carrierprotein- <-> 3-oxodecanoyl-acp + CO2 + ACP  (cytosol)
   Genes: gvg:HMPREF0421_21228

14. (3R)-3-Hydroxydecanoyl-[acyl-carrier-protein]:NADP+ oxidoreductase, EC 1.1.1.100, 2.3.1.85, 2.3.1.86
   (R)-3-Hydroxydecanoyl-[acyl-carrier protein] + NADP <-> NADPH + H+ + 3-oxodecanoyl-acp  (cytosol)
   Genes: gvg:HMPREF0421_21228

15. 3-oxoacyl-[acyl-carrier-protein] synthase III, beta-ketoacyl-ACP synthase III / 3-ketoacyl-acyl carrier protein synthase III (KAS III), EC 2.3.1.179, 2.3.1.180, 2.3.1.38
   Acetyl-CoA + ACP <-> CoA + Acetyl-ACP  (cytosol)
   Genes: gvg:HMPREF0421_21228

16. 3-oxo-hexanoyl-[acyl-carrier protein] synthase, EC 2.3.1.179, 2.3.1.180, 2.3.1.41
   Butyryl-ACP + Malonyl-acyl-carrierprotein- <-> 3-Oxohexanoyl-[acp] + CO2 + ACP  (cytosol)
   Genes: gvg:HMPREF0421_21228

17. 3-Hydroxyhexanoyl-[Acyl-Carrier Protein] Reductase, EC 1.1.1.100, 2.3.1.85, 2.3.1.86
   NADP + D-3-Hydroxyhexanoyl-[acp] <-> NADPH + 3-Oxohexanoyl-[acp]  (cytosol)
   Genes: gvg:HMPREF0421_21228

18. 3-oxo-octanoyl-[acyl-carrier protein] synthase, EC 2.3.1.179, 2.3.1.180, 2.3.1.41
   H+ + Hexanoyl-ACP + Malonyl-acyl-carrierprotein- <-> CO2 + 3-oxooctanoyl-acp + ACP  (cytosol)
   Genes: gvg:HMPREF0421_21228

19. (3R)-3-Hydroxyoctanoyl-[acyl-carrier-protein]:NADP+ oxidoreductase, EC 1.1.1.100, 2.3.1.85, 2.3.1.86
   (R)-3-Hydroxyoctanoyl-[acyl-carrier protein] + NADP <-> 3-oxooctanoyl-acp + NADPH + H+  (cytosol)
   Genes: gvg:HMPREF0421_21228

20. Trans Dodec-2-Enoyl-[Acp] Reductase, EC 1.3.1.9, 2.3.1.86
   Dodecanoyl-ACP + NAD <-> (2E)-Dodecenoyl-[acp] + NADH + 2 H+  (cytosol)
   Genes: gvg:HMPREF0421_21228

21. Fatty-Acid Synthase, EC 2.3.1.85, 2.3.1.86, 4.2.1.58
   D-3-Hydroxydodecanoyl-[acp] <-> H2O + (2E)-Dodecenoyl-[acp]  (cytosol)
   Genes: gvg:HMPREF0421_21228

22. 2enoyl-acp reductase (c10:0), EC 1.3.1.9, 2.3.1.86
   Decanoyl-ACP + NAD <-> (2E)-Decenoyl-[acp] + NADH + 2 H+  (cytosol)
   Genes: gvg:HMPREF0421_21228

23. Fatty-Acid Synthase, EC 2.3.1.85, 2.3.1.86, 4.2.1.58
   (R)-3-Hydroxydecanoyl-[acyl-carrier protein] <-> H2O + H+ + (2E)-Decenoyl-[acp]  (cytosol)
   Genes: gvg:HMPREF0421_21228

24. Fatty-Acid Synthase, EC 2.3.1.85, 2.3.1.86, 4.2.1.58
   (R)-3-Hydroxyoctanoyl-[acyl-carrier protein] <-> (2E)-Octenoyl-[acp] + H2O  (cytosol)
   Genes: gvg:HMPREF0421_21228

25. Trans Oct-2-Enoyl-[Acp] Reductase, EC 1.3.1.9, 2.3.1.86
   Octanoyl-ACP + NAD <-> NADH + H+ + (2E)-Octenoyl-[acp]  (cytosol)
   Genes: gvg:HMPREF0421_21228

26. Fatty-Acid Synthase, EC 2.3.1.85, 2.3.1.86, 4.2.1.59
   HMA <-> (2E)-Tetradecenoyl-[acp] + H2O  (cytosol)
   Genes: gvg:HMPREF0421_21228

27. C-acyltransferase(decarboxylating, oxoacyl- and enoyl-reducing), EC 1.3.1.9, 2.3.1.86
   NAD + Myristoyl-ACP <-> NADH + 2 H+ + (2E)-Tetradecenoyl-[acp]  (cytosol)
   Genes: gvg:HMPREF0421_21228

28. 2enoyl-acp reductase (c16:0), EC 1.3.1.9, 2.3.1.86
   NAD + hexadecanoyl-acp <-> (2E)-Hexadecenoyl-[acp] + NADH + H+  (cytosol)
   Genes: gvg:HMPREF0421_21228

29. Fatty-Acid Synthase, EC 2.3.1.85, 2.3.1.86, 4.2.1.61
   2 H+ + R-3-hydroxypalmitoyl-acyl-carrierprotein- <-> H2O + (2E)-Hexadecenoyl-[acp]  (cytosol)
   Genes: gvg:HMPREF0421_21228

30. Trans Hex-2-Enoyl-[Acp]-Reductase, EC 1.3.1.9, 2.3.1.86
   Hexanoyl-ACP + NAD <-> (2E)-Hexenoyl-[acp] + NADH + H+  (cytosol)
   Genes: gvg:HMPREF0421_21228

31. Fatty-Acid Synthase, EC 2.3.1.85, 2.3.1.86, 4.2.1.58
   D-3-Hydroxyhexanoyl-[acp] <-> H2O + (2E)-Hexenoyl-[acp]  (cytosol)
   Genes: gvg:HMPREF0421_21228

32. 2enoyl-acp reductase (c4:0), EC 1.3.1.9, 2.3.1.86
   Butyryl-ACP + NAD <-> But-2-enoyl-[acyl-carrier protein] + NADH + 2 H+  (cytosol)
   Genes: gvg:HMPREF0421_21228

33. Crotonoyl-[Acyl-Carrier-Protein] Hydratase, EC 4.2.1.58
   (R)-3-Hydroxybutanoyl-[acyl-carrier protein] <-> H2O + But-2-enoyl-[acyl-carrier protein]  (cytosol)
   Genes: gvg:HMPREF0421_21228

Subsystem: Fatty acid biosynthesis